blankName (saracardoso/Metabolic_Models): Androgen metabolism
Organism: Homo sapiens
29 reactions and 23 genes.

1. MAR01945, EC 1.14.99.9
   H+ + NADPH + O2 + pregnenolone → 17alpha-hydroxypregnenolone + H2O + NADP+  (endoplasmic reticulum)
   Genes: CYP17A1 Closed in the default model.

2. MAR01960, EC 1.14.99.-
   17alpha-hydroxypregnenolone + NADPH + O2 → acetate + dehydroepiandrosterone + H2O + NADP+  (endoplasmic reticulum)
   Genes: CYP17A1 or BCO2
   Evidence: PMID 7578007, 10049998, 7578007, 10049998 Closed in the default model.

3. MAR01968, EC 1.1.1.145
   dehydroepiandrosterone + NAD+ → 5-androstene-3,17-dione + H+ + NADH  (endoplasmic reticulum)
   Genes: HSD3B1 or HSD3B2
   KEGG R09957 Closed in the default model.

4. MAR01971, EC 5.3.3.1
   5-androstene-3,17-dione + H+ + NAD+ → 4-androstene-3,17-dione + NADH  (endoplasmic reticulum)
   Genes: HSD3B1 or HSD3B2
   Evidence: PMID 2243100, 9536209 Closed in the default model.

5. MAR01974, EC 1.1.1.62, 1.1.1.64
   4-androstene-3,17-dione + H+ + NADPH → NADP+ + testosterone  (endoplasmic reticulum)
   Genes: HSD17B6 or HSD17B2 or HSD17B1 or HSD17B3 or HSD17B7 or HSD17B12 or AKR1C3 or HSD17B11 or HSD17B8
   Evidence: PMID 10049998
   KEGG R01838 Closed in the default model.

6. MAR01977, EC 1.3.1.22
   H+ + NADPH + testosterone → 5-alpha-dihydrotestosterone + NADP+  (endoplasmic reticulum)
   Genes: SRD5A3 or SRD5A1 or SRD5A2
   Evidence: PMID 2339109, 1944596, 9208814, 17986282, 9536209
   KEGG R02497; MetaNetX MNXR107543

7. MAR02015, EC 1.3.1.22
   4-androstene-3,17-dione + H+ + NADPH ⇌ 5alpha-androstane-3,17-dione + NADP+  (endoplasmic reticulum)
   Genes: SRD5A3 or SRD5A1 or SRD5A2
   KEGG R10242; MetaNetX MNXR107195

8. MAR02017, EC 1.1.1.209, 1.1.1.213, 1.1.1.50
   5alpha-androstane-3,17-dione + H+ + NADH → androsterone + NAD+  (endoplasmic reticulum)
   Genes: AKR1C2 or AKR1C1 or AKR1C3 or AKR1C4
   KEGG R02476; MetaNetX MNXR107533 Closed in the default model.

9. MAR02019, EC 1.1.1.209, 1.1.1.213, 1.1.1.50
   5alpha-androstane-3,17-dione + H+ + NADPH → androsterone + NADP+  (endoplasmic reticulum)
   Genes: AKR1C2 or AKR1C1 or AKR1C3 or AKR1C4
   KEGG R02477; MetaNetX MNXR107534 Closed in the default model.

10. MAR02020, EC 3.1.6.2
   androsterone sulfate + H2O ⇌ androsterone + H+ + sulfate  (cytosol)
   Genes: STS
   Evidence: PMID 2969800

11. MAR02025, EC 3.1.6.2
   5-alpha-dihydrotestosterone + H+ + sulfate → 5alpha-dihydrotestosterone-sulfate + H2O  (cytosol)
   Genes: STS
   Evidence: PMID 11886493 Closed in the default model.

12. MAR01944, EC 1.14.99.9
   H+ + NADPH + O2 + pregnenolone → 17alpha-hydroxypregnenolone + H2O + NADP+  (cytosol)
   Genes: CYP17A1
   Evidence: PMID 10406467
   MetaNetX MNXR124741

13. MAR01958, EC 4.1.2.30
   17alpha-hydroxypregnenolone + 2 H+ + 2 NADPH + O2 → acetaldehyde + dehydroepiandrosterone + 2 H2O + 2 NADP+  (cytosol)
   Genes: CYP17A1
   Evidence: PMID 10406467, 9536209
   KEGG R08516; MetaNetX MNXR124742 Closed in the default model.

14. MAR01967, EC 1.1.1.145
   dehydroepiandrosterone + NAD+ → 5-androstene-3,17-dione + H+ + NADH  (cytosol)
   Genes: HSD3B1 or HSD3B2
   KEGG R09957 Closed in the default model.

15. MAR01970, EC 5.3.3.1
   5-androstene-3,17-dione + H+ + NAD+ → 4-androstene-3,17-dione + NADH  (cytosol)
   Genes: HSD3B1 or HSD3B2
   Evidence: PMID 2243100, 9536209 Closed in the default model.

16. MAR01973, EC 1.1.1.62, 1.1.1.64
   4-androstene-3,17-dione + H+ + NADPH → NADP+ + testosterone  (cytosol)
   Genes: HSD17B6 or HSD17B2 or HSD17B1 or HSD17B3 or HSD17B7 or HSD17B12 or AKR1C3 or HSD17B11 or HSD17B8
   Evidence: PMID 2197970, 8547185, 8075637, 9536209, 10049998
   KEGG R01838; MetaNetX MNXR100717, MNXR107199 Closed in the default model.

17. MAR01976, EC 1.3.1.22
   H+ + NADPH + testosterone → 5-alpha-dihydrotestosterone + NADP+  (cytosol)
   Genes: SRD5A3 or SRD5A1 or SRD5A2
   Evidence: PMID 2339109, 1944596, 9208814, 17986282, 9536209
   KEGG R02497; MetaNetX MNXR107543

18. MAR01978, EC 1.1.1.50
   5-alpha-dihydrotestosterone + H+ + NADPH ⇌ 5alpha-androstane-3alpha,17beta-diol + NADP+  (cytosol)
   Genes: AKR1C4
   Evidence: PMID 11134149, 10487690
   KEGG R04344; MetaNetX MNXR103791

19. MAR02014, EC 1.3.1.3, 1.3.99.6
   4-androstene-3,17-dione + H+ + NADPH ⇌ 5alpha-androstane-3,17-dione + NADP+  (cytosol)
   Genes: AKR1D1
   KEGG R10242; MetaNetX MNXR107196

20. MAR02016, EC 1.1.1.209, 1.1.1.213, 1.1.1.50
   5alpha-androstane-3,17-dione + H+ + NADH → androsterone + NAD+  (cytosol)
   Genes: AKR1C2 or AKR1C1 or AKR1C3 or AKR1C4
   KEGG R02476; MetaNetX MNXR107533 Closed in the default model.

21. MAR02018, EC 1.1.1.209, 1.1.1.213, 1.1.1.50
   5alpha-androstane-3,17-dione + H+ + NADPH → androsterone + NADP+  (cytosol)
   Genes: AKR1C2 or AKR1C1 or AKR1C3 or AKR1C4
   KEGG R02477; MetaNetX MNXR107534 Closed in the default model.

22. MAR01969, EC 2.8.2.4
   dehydroepiandrosterone + PAPS → dehydroepiandrosterone sulfate + H+ + PAP  (cytosol)
   Genes: SULT1E1
   Evidence: PMID 7589785, 10049998
   KEGG R03405

23. MAR01959, EC 1.14.99.-
   17alpha-hydroxypregnenolone + NADPH + O2 → acetate + dehydroepiandrosterone + H2O + NADP+  (cytosol)
   Genes: CYP17A1 or BCO2
   Evidence: PMID 7578007, 10049998, 7578007, 10049998
   MetaNetX MNXR102255

24. MAR01962, EC 2.8.2.2
   17alpha-hydroxypregnenolone + PAPS → 17alpha-hydroxypregnenolone sulfate + H+ + PAP  (cytosol)
   Genes: SULT2B1
   Evidence: PMID 1606923, 10049998

25. MAR01963, EC 3.1.6.2
   17alpha-hydroxypregnenolone sulfate + H2O → 17alpha-hydroxypregnenolone + H+ + sulfate  (cytosol)
   Genes: STS
   Evidence: PMID 1606923, 10049998 Closed in the default model.

26. MAR01982, EC 1.1.1.145
   17alpha-hydroxypregnenolone + NAD+ → H+ + NADH + pregn-5-ene-3,20-dione-17-ol  (cytosol)
   Genes: HSD3B1 or HSD3B2
   Evidence: PMID 2243100, 2770297, 1944309, 12832414
   KEGG R03327; MetaNetX MNXR123730 Closed in the default model.

27. MAR01983, EC 5.3.3.1
   pregn-5-ene-3,20-dione-17-ol → 17alpha-hydroxyprogesterone  (cytosol)
   Genes: HSD3B1 or HSD3B2
   Evidence: PMID 2243100
   MetaNetX MNXR124765 Closed in the default model.

28. MAR01952, EC 2.8.2.2
   PAPS + pregnenolone → H+ + PAP + pregnenolone sulfate  (cytosol)
   Genes: SULT2B1
   KEGG R08978

29. MAR01953, EC 3.1.6.2
   H2O + pregnenolone sulfate → H+ + pregnenolone + sulfate  (cytosol)
   Genes: STS
   Evidence: PMID 10049998, 1606923
   KEGG R08942; MetaNetX MNXR104608 Closed in the default model.

Genes: CYP17A1, SULT2B1, STS, BCO2, HSD3B1, HSD3B2, SULT1E1, HSD17B6, HSD17B2, HSD17B1, HSD17B3, HSD17B7, HSD17B12, AKR1C3, HSD17B11, HSD17B8, SRD5A3, SRD5A1, SRD5A2, AKR1C4, AKR1D1, AKR1C2, AKR1C1